One subsystem of halo_keggmodel_10 (Halo-GEM), a genome-scale metabolic model of an organism that the file does not name: 4 reactions and 2 genes.

1. octanoyl-[acp]:protein N6-octanoyltransferase, EC 2.3.1.181
   Octanoyl-[acp] + Apoprotein <=> Acyl-carrier protein + Protein N6-(octanoyl)lysine  (system)
   Genes: g3567
   Note: Included by getKEGGModelFromOrganism (using HMMs)

2. lipoyl-[acp]:protein N6-lipoyltransferase, EC 2.3.1.181
   Lipoyl-[acp] + Apoprotein <=> Acyl-carrier protein + Protein N6-(lipoyl)lysine  (system)
   Genes: g3567
   Note: Included by getKEGGModelFromOrganism (using HMMs)

3. protein N6-(octanoyl)lysine:sulfur sulfurtransferase, EC 2.8.1.8
   2 S-Adenosyl-L-methionine + Protein N6-(octanoyl)lysine + 2 Sulfur donor <=> 2 L-Methionine + 2 5'-Deoxyadenosine + Protein N6-(lipoyl)lysine  (system)
   Genes: g3568
   Note: Included by getKEGGModelFromOrganism (using HMMs)

4. octanoyl-[acp]:sulfur sulfurtransferase, EC 2.8.1.8
   2 S-Adenosyl-L-methionine + Octanoyl-[acp] + 2 Sulfur donor <=> 2 L-Methionine + 2 5'-Deoxyadenosine + Lipoyl-[acp]  (system)
   Genes: g3568
   Note: Included by getKEGGModelFromOrganism (using HMMs)

Subsystem: Lipoic acid metabolism